A KEGG organism pathway
Organism: Bartonella quintana Toulouse (Prokaryotes > Bacteria > Alphaproteobacteria > Bartonella)
Genes are placed on KEGG's reference pathway by orthology. The organism may not use every step.

## Genes
hfq (BQ05340): Host factor-I protein [K03666]
BQ06790: 2-dehydro-3-deoxyphosphoheptonatealdolase [K01626; EC 2.5.1.54]
livJ (BQ06290): Branched chain aa ABC transporter, periplasmic aa-binding protein [K01999]
livH (BQ06300): Branched chain amino acid ABC transporter, permease protein [K01997]
livM (BQ06310): High-affinity branched-chain amino acid transporter, permease protein [K01998]
livG (BQ06320): High-affinity branched-chain amino acid transport, ATP-binding protein [K01995]
livF (BQ06330): High-affinity branched-chain amino acid transport, ATP-binding protein [K01996]
BQ10010: Transcriptional regulator [K09823]
ribD (BQ05410): Riboflavin biosynthesis protein ribD [K11752; EC 3.5.4.26, 1.1.1.193]
BQ09570: ABC transporter, periplasmic oligopeptide-binding protein [K02035]
BQ09580: ABC transporter, periplasmic oligopeptide-binding protein [K02035]
BQ09560: ABC transporter permease protein [K02033]
BQ09550: ABC transporter, permease protein [K02034]
oppD (BQ09540): Oligopeptide transport ATP-binding protein [K02031]
BQ09530: ABC transporter, ATP-binding protein [K02032]
BQ09780: hypothetical protein [K03217]
secD (BQ08480): Protein-export membrane protein [K12257]
secE (BQ07190): Preprotein translocase secE subunit [K03073]
BQ04850: Protein-export membrane protein [K03075]
secY (BQ08030): Preprotein translocase secY subunit [K03076]
BQ04800: hypothetical protein [K03210]
secA (BQ01870): Preprotein translocase secA subunit [K03070; EC 7.4.2.8]
ftsY (BQ13500): Cell division protein ftsY [K03110]
secB (BQ00950): Protein-export protein secB [K03071]
ffh (BQ12940): Signal recognition particle protein [K03106; EC 3.6.5.4]

The pathway described above: Quorum sensing - Bartonella quintana Toulouse
KEGG pathway bqu02024
Class: Cellular Processes > Cellular community - prokaryotes
